filtered-Reactions.tbl (DriesClose/Validation-PaRMMoSaHN): seleno-amino acid detoxification and volatilization III
Organism: an organism or community that the file does not name
4 reactions and 3 genes.

reaction | equation | compartment | EC | gene rule | PMID
rxn00456_c0: L-methionine methanethiol-lyase (deaminating;2-oxobutanoate-forming) | H2O + L-Methionine → NH3 + MTTL + 2-Oxobutyrate | cytosol | 4.4.1.11 | KDHFCO_00490 or KDHFCO_09215 or KDHFCO_11355 | -
rxn03263_c0: Selenomethionine methanethiol-lyase (deaminating) | H2O + Selenomethionine ⇌ NH3 + 2-Oxobutyrate + Methaneselenol | cytosol | 4.4.1.1, 4.2.1.15 | KDHFCO_00490 or KDHFCO_09215 or KDHFCO_11355 | -
rxn14359_c0: L-methionine methanethiol-lyase | L-Methionine ⇌ MTTL + 2-Aminobut-2-enoate | cytosol | 4.4.1.11 | KDHFCO_00490 or KDHFCO_09215 or KDHFCO_11355 | -
rxn14167_c0: 2-Aminobut-2-enoate aminohydrolase (spontaneous) | H2O + 2-Aminobut-2-enoate → NH3 + 2-Oxobutyrate | cytosol | 4.4.1.1, 4.2.1.15 | KDHFCO_00490 or KDHFCO_09215 or KDHFCO_11355 | -